One subsystem of 102897.3_CoreModel (segrelab/GEM-utilities), a genome-scale metabolic model of Parafrankia sp. EUN1f: 5 reactions and 78 genes.
The model file names no subsystems; reactions are grouped by the subsystem or pathway that their identifiers have in BiGG, VMH, KEGG or MetaCyc, so a group may be only a fragment of its pathway.

1. (S)-3-Hydroxytetradecanoyl-CoA:NAD+ oxidoreductase, EC 1.1.1.35, 1.1.1.211
   NAD + (S)-3-Hydroxytetradecanoyl-CoA <-> NADH + H+ + 3-Oxotetradecanoyl-CoA  (cytosol)
   Genes: (fig|102897.3.peg.3194 and fig|102897.3.peg.6732 and fig|102897.3.peg.7480 and fig|102897.3.peg.3389 and fig|102897.3.peg.1130) or (fig|102897.3.peg.3194 and fig|102897.3.peg.6732 and fig|102897.3.peg.7480 and fig|102897.3.peg.3389 and fig|102897.3.peg.1130)

2. (S)-3-Hydroxyhexadecanoyl-CoA hydro-lyase, EC 4.2.1.17, 4.2.1.74
   (S)-3-Hydroxyhexadecanoyl-CoA <-> H2O + (2E)-Hexadecenoyl-CoA  (cytosol)
   Genes: fig|102897.3.peg.5199 and fig|102897.3.peg.74 and fig|102897.3.peg.2498 and fig|102897.3.peg.39 and fig|102897.3.peg.1327 and fig|102897.3.peg.3826 and fig|102897.3.peg.692 and fig|102897.3.peg.3829 and fig|102897.3.peg.403 and fig|102897.3.peg.69 and fig|102897.3.peg.1027 and fig|102897.3.peg.7460 and fig|102897.3.peg.3827 and fig|102897.3.peg.2293 and fig|102897.3.peg.6530 and fig|102897.3.peg.7079 and fig|102897.3.peg.6054 and fig|102897.3.peg.7626 and fig|102897.3.peg.1617 and fig|102897.3.peg.7236 and fig|102897.3.peg.7327 and fig|102897.3.peg.4007 and fig|102897.3.peg.1303 and fig|102897.3.peg.2675 and fig|102897.3.peg.7244 and fig|102897.3.peg.5394 and fig|102897.3.peg.4 and fig|102897.3.peg.7076 and fig|102897.3.peg.1567 and fig|102897.3.peg.1536 and fig|102897.3.peg.2787 and fig|102897.3.peg.3995 and fig|102897.3.peg.3733 and fig|102897.3.peg.1534 and fig|102897.3.peg.7214 and fig|102897.3.peg.2328 and fig|102897.3.peg.3128 and fig|102897.3.peg.85 and fig|102897.3.peg.1051 and fig|102897.3.peg.1055 and fig|102897.3.peg.3741 and fig|102897.3.peg.7075 and fig|102897.3.peg.7025 and fig|102897.3.peg.1573 and fig|102897.3.peg.7787 and fig|102897.3.peg.7068 and fig|102897.3.peg.1130

3. (S)-Hydroxyhexanoyl-CoA:NAD+ oxidoreductase, EC 1.1.1.35, 1.1.1.211
   NAD + (S)-Hydroxyhexanoyl-CoA <-> NADH + H+ + 3-Oxohexanoyl-CoA  (cytosol)
   Genes: (fig|102897.3.peg.3194 and fig|102897.3.peg.6732 and fig|102897.3.peg.7480 and fig|102897.3.peg.3389 and fig|102897.3.peg.1130) or (fig|102897.3.peg.3194 and fig|102897.3.peg.6732 and fig|102897.3.peg.7480 and fig|102897.3.peg.3389 and fig|102897.3.peg.1130)

4. butanoyl-CoA:acetyl-CoA C-butanoyltransferase, EC 2.3.1.16, 2.3.1.9
   Acetyl-CoA + Butyryl-CoA <-> CoA + 3-Oxohexanoyl-CoA  (cytosol)
   Genes: (fig|102897.3.peg.1554 and fig|102897.3.peg.5965 and fig|102897.3.peg.2153 and fig|102897.3.peg.3390 and fig|102897.3.peg.6518 and fig|102897.3.peg.3370 and fig|102897.3.peg.4478 and fig|102897.3.peg.7232 and fig|102897.3.peg.5966 and fig|102897.3.peg.1024 and fig|102897.3.peg.2097 and fig|102897.3.peg.7519 and fig|102897.3.peg.4074 and fig|102897.3.peg.5895 and fig|102897.3.peg.7328 and fig|102897.3.peg.7240 and fig|102897.3.peg.126 and fig|102897.3.peg.3036 and fig|102897.3.peg.6613 and fig|102897.3.peg.1131 and fig|102897.3.peg.1587 and fig|102897.3.peg.3307) or (fig|102897.3.peg.1554 and fig|102897.3.peg.5965 and fig|102897.3.peg.3390 and fig|102897.3.peg.6518 and fig|102897.3.peg.3370 and fig|102897.3.peg.2699 and fig|102897.3.peg.56 and fig|102897.3.peg.5875 and fig|102897.3.peg.1282 and fig|102897.3.peg.3825 and fig|102897.3.peg.7232 and fig|102897.3.peg.5966 and fig|102897.3.peg.1024 and fig|102897.3.peg.2097 and fig|102897.3.peg.7519 and fig|102897.3.peg.5895 and fig|102897.3.peg.7240 and fig|102897.3.peg.126 and fig|102897.3.peg.3036 and fig|102897.3.peg.6613 and fig|102897.3.peg.1587 and fig|102897.3.peg.3307)

5. (S)-Hydroxyhexanoyl-CoA hydro-lyase, EC 4.2.1.-, 4.2.1.17, 4.2.1.74
   (S)-Hydroxyhexanoyl-CoA <-> H2O + (2E)-Hexenoyl-CoA  (cytosol)
   Genes: fig|102897.3.peg.74 and fig|102897.3.peg.5199 and fig|102897.3.peg.2498 and fig|102897.3.peg.39 and fig|102897.3.peg.1327 and fig|102897.3.peg.3826 and fig|102897.3.peg.692 and fig|102897.3.peg.3829 and fig|102897.3.peg.403 and fig|102897.3.peg.69 and fig|102897.3.peg.1027 and fig|102897.3.peg.7460 and fig|102897.3.peg.3827 and fig|102897.3.peg.2293 and fig|102897.3.peg.6530 and fig|102897.3.peg.6054 and fig|102897.3.peg.7079 and fig|102897.3.peg.7626 and fig|102897.3.peg.1617 and fig|102897.3.peg.7327 and fig|102897.3.peg.7236 and fig|102897.3.peg.4007 and fig|102897.3.peg.1303 and fig|102897.3.peg.2675 and fig|102897.3.peg.7244 and fig|102897.3.peg.5394 and fig|102897.3.peg.4 and fig|102897.3.peg.1534 and fig|102897.3.peg.1567 and fig|102897.3.peg.2787 and fig|102897.3.peg.3733 and fig|102897.3.peg.7214 and fig|102897.3.peg.1536 and fig|102897.3.peg.3995 and fig|102897.3.peg.7076 and fig|102897.3.peg.2328 and fig|102897.3.peg.3128 and fig|102897.3.peg.85 and fig|102897.3.peg.1051 and fig|102897.3.peg.3741 and fig|102897.3.peg.1055 and fig|102897.3.peg.7075 and fig|102897.3.peg.7025 and fig|102897.3.peg.1573 and fig|102897.3.peg.7787 and fig|102897.3.peg.7068 and fig|102897.3.peg.1130

Subsystem: Fatty acid elongation